Reactions with no subsystem in an organism or community that the file does not name (part 80 of 162)
Subsystem of consensus_com (YunliEricHsieh/IMIC), a genome-scale metabolic model of an organism or community that the file does not name. It holds 46886 reactions and 11786 genes.

21424. MNXR188600_c5_r
   MNXM1104453 + MNXM235 → MNXM11 + MNXM1103557  (cytosol_5)
   Genes: HLX47_RS09655

21425. MNXR99880_c5
   MNXM66 + MNXM232 → MNXM77 + MNXM191  (cytosol_5)
   Genes: HLX47_RS08105

21426. MNXR95764_c5
   H2O + MNXM77 → MNXM9 + MNXM460  (cytosol_5)
   Genes: HLX47_RS00805

21427. MNXR97361_c5
   MNXM3 + MNXM460 → MNXM1 + MNXM40333 + MNXM77  (cytosol_5)

21428. MNXR188922_c5
   MNXM1 + MNXM960 + MNXM1101289 → MNXM11 + MNXM662  (cytosol_5)
   Genes: HLX47_RS12370 or HLX47_RS13645

21429. MNXR104823_c5
   H2O + MNXM662 → MNXM9 + MNXM730135  (cytosol_5)

21430. MNXR104901_c5
   H2O + MNXM730135 → MNXM1 + MNXM1104899 + MNXM962  (cytosol_5)
   Genes: HLX47_RS12355

21431. MNXR188235_c5
   MNXM3 + MNXM1104899 → MNXM1 + MNXM40333 + MNXM1104391  (cytosol_5)
   Genes: HLX47_RS13645

21432. MNXR103045_c5
   MNXM3 + MNXM1104391 → MNXM40333 + MNXM1101289  (cytosol_5)
   Genes: HLX47_RS12360 or HLX47_RS13645

21433. MNXR114610_c5
   2 MNXM1 + MNXM1101289 + MNXM2758 → MNXM11 + MNXM13 + MNXM662  (cytosol_5)
   Genes: HLX47_RS13645 and HLX47_RS12370

21434. MNXR104907_c5
   MNXM3 + MNXM662 → MNXM40333 + MNXM256  (cytosol_5)

21435. MNXR104888_c5
   MNXM3 + MNXM256 → MNXM40333 + MNXM1341  (cytosol_5)

21436. MNXR146317_c5
   MNXM40333 + MNXM741334 → H2O + MNXM735047 + MNXM729079  (cytosol_5)
   Genes: HLX47_RS00595 and HLX47_RS00600

21437. MNXR146530_c5
   MNXM1 + MNXM738702 + MNXM729079 → MNXM5 + MNXM741334  (cytosol_5)
   Genes: HLX47_RS00425

21438. MNXR147597_c5
   MNXM5 + MNXM1118 → MNXM1 + MNXM738702 + MNXM732881  (cytosol_5)
   Genes: HLX47_RS00735

21439. MNXR163018_c5
   MNXM1 + 2 MNXM738702 + MNXM1094296 → H2O + 2 MNXM5 + MNXM1091955  (cytosol_5)
   Genes: HLX47_RS09535

21440. MNXR107603_c5
   MNXM5 + MNXM880 → MNXM1 + MNXM738702 + MNXM858  (cytosol_5)
   Genes: HLX47_RS08335

21441. MNXR163020_c5
   MNXM1 + 2 MNXM738702 + MNXM1094296 → H2O + 2 MNXM5 + MNXM1091699  (cytosol_5)
   Genes: HLX47_RS09535

21442. MNXR163017_c5
   MNXM1094297 + MNXM1091699 → H2O + MNXM107 + MNXM1091709  (cytosol_5)
   Genes: none (spontaneous)

21443. MNXR95016_c5
   H2O + MNXM5 + MNXM479 → 2 MNXM1 + MNXM735208 + MNXM738702  (cytosol_5)
   Genes: HLX47_RS02115 or HLX47_RS05275 or HLX47_RS05540 or HLX47_RS05580 or HLX47_RS12220 or HLX47_RS13135 or HLX47_RS13245 or HLX47_RS13790

21444. MNXR163022_c5
   MNXM1 + MNXM738702 + 2 MNXM1094296 → MNXM5 + 2 MNXM1094298  (cytosol_5)
   Genes: HLX47_RS09535

21445. MNXR163023_c5
   MNXM1 + MNXM738702 + 2 MNXM1094298 → MNXM5 + 2 MNXM1094297  (cytosol_5)
   Genes: HLX47_RS09535

21446. MNXR148007_c5
   H2O + MNXM5 + MNXM741240 → 2 MNXM1 + MNXM738702 + MNXM268  (cytosol_5)
   Genes: HLX47_RS13245 or HLX47_RS13790

21447. MNXR195387_c5
   MNXM1 + 8 MNXM83 + MNXM1103344 → 8 MNXM11 + MNXM1137672  (cytosol_5)
   Genes: HLX47_RS08335

21448. MNXR146667_c5
   H2O + MNXM1137672 → MNXM1 + MNXM9 + MNXM733031  (cytosol_5)
   Genes: HLX47_RS00840 or HLX47_RS06850

21449. MNXR146678_c5
   MNXM1 + MNXM1101474 + MNXM1105798 → MNXM11 + MNXM1100890  (cytosol_5)
   Genes: HLX47_RS08835

21450. MNXR105091_c5
   2 MNXM1 + H2O + MNXM733673 → MNXM13 + 2 MNXM729302 + MNXM69  (cytosol_5)
   Genes: HLX47_RS07730

21451. MNXR100304_c5
   MNXM8 + H2O + MNXM69 → 2 MNXM1 + MNXM10 + MNXM291  (cytosol_5)

21452. MNXR145013_c5
   MNXM1 + MNXM10 + MNXM172 → MNXM8 + MNXM728793  (cytosol_5)
   Genes: HLX47_RS02115 or HLX47_RS05275 or HLX47_RS05540 or HLX47_RS05580 or HLX47_RS12220 or HLX47_RS13245 or HLX47_RS13790

21453. MNXR112714_c5
   MNXM3 + MNXM727276 + MNXM728793 → MNXM1 + MNXM11 + MNXM728294 + MNXM2334  (cytosol_5)
   Genes: HLX47_RS07335 or HLX47_RS11155

21454. MNXR105140_c5
   4 MNXM1 + MNXM414 → 4 MNXM13 + MNXM735625  (cytosol_5)
   Genes: HLX47_RS08460

21455. MNXR96883_c5
   2 MNXM1 + 2 MNXM735438 + MNXM735625 → 2 MNXM13 + 2 MNXM732620 + MNXM351  (cytosol_5)

21456. MNXR146111_c5
   3 MNXM737340 + MNXM351 → 3 MNXM25 + MNXM1108136  (cytosol_5)
   Genes: HLX47_RS08450

21457. MNXR134211_c5
   MNXM726711 + MNXM1108136 → 2 MNXM1 + MNXM78362  (cytosol_5)
   Genes: HLX47_RS08455

21458. MNXR96347_c5
   2 MNXM1 + H2O + MNXM802 → MNXM144 + MNXM13 + MNXM729302  (cytosol_5)
   Genes: HLX47_RS07675

21459. MNXR145207_c5_r
   MNXM144 + MNXM1107769 → H2O + MNXM726951  (cytosol_5)
   Genes: HLX47_RS10785

21460. MNXR145207_c5
   H2O + MNXM726951 → MNXM144 + MNXM1107769  (cytosol_5)
   Genes: HLX47_RS10785

21461. MNXR145213_c5
   MNXM3 + MNXM1107769 + MNXM90878 → MNXM1 + MNXM11 + MNXM728294 + MNXM741222  (cytosol_5)
   Genes: HLX47_RS03330

21462. MNXR105153_c5
   2 MNXM1 + H2O + MNXM117 → MNXM13 + 2 MNXM729302  (cytosol_5)
   Genes: (HLX47_RS05950 and HLX47_RS05940 and HLX47_RS05945) or (HLX47_RS05920 and HLX47_RS05925 and HLX47_RS05930 and HLX47_RS05935)

21463. MNXR145054_c5
   MNXM3 + MNXM729302 + MNXM728115 → MNXM1 + MNXM9 + MNXM40333 + MNXM733858  (cytosol_5)
   Genes: HLX47_RS08065

21464. MNXR100303_c5
   MNXM1 + 2 MNXM69 → MNXM13 + MNXM475  (cytosol_5)
   Genes: HLX47_RS11920

21465. MNXR188377_c5
   MNXM1 + MNXM1106093 → MNXM13 + MNXM1104266  (cytosol_5)
   Genes: HLX47_RS10575

21466. MNXR109645_c5
   MNXM1 + MNXM1104266 + MNXM728199 → MNXM26 + MNXM1104673  (cytosol_5)
   Genes: HLX47_RS02115 or HLX47_RS05275 or HLX47_RS05540 or HLX47_RS05580 or HLX47_RS06180 or HLX47_RS12220 or HLX47_RS13135 or HLX47_RS13245 or HLX47_RS13790

21467. MNXR188621_c5
   MNXM738702 + MNXM1104673 → MNXM5 + MNXM1106156  (cytosol_5)
   Genes: HLX47_RS04565

21468. MNXR147312_c5_r
   MNXM1 + MNXM731835 + MNXM1106156 → MNXM1094052 + MNXM726795  (cytosol_5)
   Genes: HLX47_RS06915

21469. MNXR147312_c5
   MNXM1094052 + MNXM726795 → MNXM1 + MNXM731835 + MNXM1106156  (cytosol_5)
   Genes: HLX47_RS06915

21470. MNXR188216_c5
   MNXM1 + MNXM727276 + MNXM1104627 → MNXM20 + H2O + MNXM1104266  (cytosol_5)
   Genes: HLX47_RS11935

21471. MNXR134854_c5
   MNXM1104266 + MNXM10883 → MNXM1106093 + MNXM304  (cytosol_5)
   Genes: HLX47_RS09995 and HLX47_RS10980 and HLX47_RS10975

21472. MNXR145557_c5
   MNXM1106093 + MNXM740696 → MNXM727276 + MNXM731940  (cytosol_5)
   Genes: HLX47_RS06920 or HLX47_RS12605

21473. MNXR191037_c5
   MNXM3 + MNXM727276 + MNXM750 → MNXM11 + MNXM728294 + MNXM1093479  (cytosol_5)

21474. MNXR188533_c5
   MNXM728294 + H2O → MNXM9 + MNXM1105760  (cytosol_5)
   Genes: HLX47_RS10400

21475. MNXR190585_c5
   MNXM3 + MNXM1105760 → MNXM1 + MNXM728294 + MNXM40333  (cytosol_5)
   Genes: HLX47_RS01425

21476. MNXR102243_c5
   MNXM1 + MNXM20 → MNXM13 + MNXM172  (cytosol_5)
   Genes: HLX47_RS10325

21477. MNXR145015_c5
   MNXM1 + MNXM738702 + MNXM172 → MNXM5 + MNXM728793  (cytosol_5)
   Genes: HLX47_RS02115 or HLX47_RS05275 or HLX47_RS05540 or HLX47_RS05580 or HLX47_RS12220 or HLX47_RS13245 or HLX47_RS13790

21478. MNXR100699_c5
   MNXM5 + MNXM736064 → 2 MNXM1 + MNXM738702 + MNXM848  (cytosol_5)
   Genes: HLX47_RS02710

21479. MNXR106446_c5
   2 MNXM1 + MNXM735438 + MNXM291 → 2 MNXM13 + MNXM732620  (cytosol_5)
   Genes: HLX47_RS07620

21480. MNXR146541_c5
   MNXM741334 + MNXM732620 → 2 H2O + MNXM729079  (cytosol_5)
   Genes: HLX47_RS11435

21481. MNXR148640_c5
   H2O + MNXM729079 + MNXM732587 → MNXM741334 + MNXM735705  (cytosol_5)
   Genes: HLX47_RS00595 and HLX47_RS00600

21482. MNXR148640_c5_r
   MNXM741334 + MNXM735705 → H2O + MNXM729079 + MNXM732587  (cytosol_5)
   Genes: HLX47_RS00595 and HLX47_RS00600

21483. MNXR145593_c5
   H2O + MNXM738804 + MNXM729079 → MNXM741334 + MNXM1106044  (cytosol_5)
   Genes: HLX47_RS09015 and HLX47_RS02385 and HLX47_RS01980 or HLX47_RS11085

21484. MNXR145591_c5
   MNXM741334 + MNXM1106044 → H2O + MNXM729076 + MNXM738804  (cytosol_5)

21485. MNXR188373_c5
   MNXM3 + H2O + MNXM738804 → MNXM11 + MNXM9 + MNXM1102072  (cytosol_5)
   Genes: HLX47_RS11410

21486. MNXR188219_c5
   MNXM1102072 + MNXM123 → MNXM1 + MNXM1102167 + MNXM738804  (cytosol_5)
   Genes: HLX47_RS09780

21487. MNXR107476_c5_r
   MNXM1 + MNXM1102167 + MNXM726760 → MNXM1102072 + MNXM3507  (cytosol_5)
   Genes: HLX47_RS02585

21488. MNXR188944_c5
   MNXM738702 + MNXM1102072 + MNXM76 → MNXM1 + MNXM5 + MNXM1103313 + MNXM738804 + MNXM1984 + MNXM828  (cytosol_5)
   Genes: HLX47_RS13630

21489. MNXR118608_c5
   MNXM9 + MNXM1103313 → MNXM168 + MNXM5554  (cytosol_5)
   Genes: HLX47_RS09740

21490. MNXR111786_c5_r
   MNXM1993 + MNXM5554 → MNXM9 + MNXM6908  (cytosol_5)
   Genes: HLX47_RS12140

21491. MNXR111786_c5
   MNXM9 + MNXM6908 → MNXM1993 + MNXM5554  (cytosol_5)
   Genes: HLX47_RS12140

21492. MNXR111790_c5
   MNXM1103205 + MNXM1993 → MNXM9 + MNXM6921  (cytosol_5)
   Genes: HLX47_RS12140

21493. MNXR111792_c5
   MNXM3 + MNXM6921 → MNXM40333 + MNXM6123  (cytosol_5)
   Genes: HLX47_RS03225

21494. MNXR95450_c5_r
   2 MNXM40333 → MNXM3 + MNXM728294  (cytosol_5)
   Genes: HLX47_RS03805

21495. MNXR95444_c5
   MNXM3 → MNXM11 + MNXM243  (cytosol_5)
   Genes: HLX47_RS04710 or HLX47_RS10500

21496. MNXR95886_c5
   H2O + MNXM243 → MNXM1 + MNXM728294  (cytosol_5)
   Genes: HLX47_RS01240

21497. MNXR191197_c5
   2 MNXM1 + 2 MNXM1107908 → MNXM735438 + MNXM732620  (cytosol_5)
   Genes: HLX47_RS02960

21498. MNXR122198_c5
   MNXM732620 + MNXM916 → H2O + MNXM13 + MNXM792  (cytosol_5)

21499. MNXR95904_c5
   MNXM20 + MNXM792 → MNXM741173 + MNXM1410  (cytosol_5)
   Genes: HLX47_RS05535 or HLX47_RS05695 or HLX47_RS06380

21500. MNXR102248_c5
   MNXM8 + H2O + MNXM1410 → 2 MNXM1 + MNXM10 + MNXM1021  (cytosol_5)
   Genes: HLX47_RS13790 and HLX47_RS13430 and HLX47_RS09575

21501. MNXR101863_c5
   MNXM1 + MNXM10 + MNXM509 → MNXM8 + MNXM223  (cytosol_5)
   Genes: HLX47_RS10790 or HLX47_RS07345

21502. MNXR100060_c5
   MNXM8 + H2O + MNXM734590 → 2 MNXM1 + MNXM10 + MNXM222  (cytosol_5)
   Genes: HLX47_RS12220 or HLX47_RS13245

21503. MNXR101876_c5
   MNXM1 + MNXM10 + MNXM2178 → MNXM8 + MNXM558  (cytosol_5)
   Genes: HLX47_RS10790 or HLX47_RS07345

21504. MNXR190670_c5
   MNXM1102072 + MNXM558 → MNXM1 + MNXM1102167 + MNXM223  (cytosol_5)
   Genes: HLX47_RS02585

21505. MNXR146715_c5_r
   MNXM1 + 2 MNXM1102167 + MNXM739345 → 2 MNXM1102072 + MNXM414  (cytosol_5)
   Genes: HLX47_RS07095

21506. MNXR146713_c5
   2 MNXM1102072 + MNXM414 → 2 MNXM1 + 2 MNXM1102167 + MNXM739347  (cytosol_5)
   Genes: HLX47_RS07095

21507. MNXR108123_c5_r
   MNXM1 + MNXM1102167 + MNXM573 → MNXM1102072 + MNXM726800  (cytosol_5)
   Genes: HLX47_RS02585

21508. MNXR189904_c5
   2 MNXM1102072 + MNXM414 → MNXM1 + 2 MNXM1102167 + MNXM739346  (cytosol_5)
   Genes: HLX47_RS04745

21509. MNXR110361_c5_r
   MNXM1 + MNXM1102167 + MNXM858 → MNXM1102072 + MNXM4498  (cytosol_5)
   Genes: HLX47_RS02585

21510. MNXR107476_c5
   MNXM1102072 + MNXM3507 → MNXM1 + MNXM1102167 + MNXM726760  (cytosol_5)
   Genes: HLX47_RS02585

21511. MNXR143579_c5_r
   MNXM1 + MNXM1102167 + MNXM880 → MNXM1102072 + MNXM739671  (cytosol_5)
   Genes: HLX47_RS02585

21512. MNXR146715_c5
   2 MNXM1102072 + MNXM414 → MNXM1 + 2 MNXM1102167 + MNXM739345  (cytosol_5)
   Genes: HLX47_RS07095

21513. MNXR110363_c5_r
   MNXM1 + MNXM1102167 + MNXM2283 → MNXM1102072 + MNXM3506  (cytosol_5)
   Genes: HLX47_RS02585

21514. MNXR108123_c5
   MNXM1102072 + MNXM726800 → MNXM1 + MNXM1102167 + MNXM573  (cytosol_5)
   Genes: HLX47_RS02585

21515. MNXR110364_c5_r
   MNXM1 + MNXM1102167 + MNXM2865 → MNXM1102072 + MNXM735225  (cytosol_5)
   Genes: HLX47_RS02585

21516. MNXR146376_c5
   MNXM1102072 + MNXM738369 → MNXM1 + MNXM1102167 + MNXM731707  (cytosol_5)
   Genes: HLX47_RS02070

21517. MNXR110922_c5_r
   MNXM1 + MNXM1102167 + MNXM2152 → MNXM1102072 + MNXM414  (cytosol_5)
   Genes: HLX47_RS07095

21518. MNXR110361_c5
   MNXM1102072 + MNXM4498 → MNXM1 + MNXM1102167 + MNXM858  (cytosol_5)
   Genes: HLX47_RS02585

21519. MNXR149828_c5_r
   MNXM1102167 + MNXM739345 → MNXM1102072 + MNXM2152  (cytosol_5)
   Genes: HLX47_RS07095

21520. MNXR143579_c5
   MNXM1102072 + MNXM739671 → MNXM1 + MNXM1102167 + MNXM880  (cytosol_5)
   Genes: HLX47_RS02585

21521. MNXR108440_c5_r
   MNXM1102167 + MNXM92449 → MNXM1102072 + MNXM92324  (cytosol_5)
   Genes: HLX47_RS00245 or HLX47_RS06115

21522. MNXR110363_c5
   MNXM1102072 + MNXM3506 → MNXM1 + MNXM1102167 + MNXM2283  (cytosol_5)
   Genes: HLX47_RS02585

21523. MNXR140333_c5
   MNXM1 + MNXM735438 + MNXM738702 + MNXM739527 → H2O + MNXM5 + MNXM727822  (cytosol_5)
   Genes: HLX47_RS11680

21524. MNXR94839_c5
   H2O + MNXM5 + MNXM1401 → 2 MNXM1 + MNXM645 + MNXM738702  (cytosol_5)
   Genes: HLX47_RS02115 or HLX47_RS05275 or HLX47_RS05540 or HLX47_RS05580 or HLX47_RS12220 or HLX47_RS13135 or HLX47_RS13245 or HLX47_RS13790

21525. MNXR188730_c5
   MNXM1 + MNXM73 + MNXM1102191 → MNXM23 + MNXM1103718  (cytosol_5)
   Genes: HLX47_RS10965

21526. MNXR189584_c5
   MNXM1104899 + MNXM1103718 → MNXM1 + MNXM1102191 + MNXM1104391  (cytosol_5)
   Genes: HLX47_RS13645

21527. MNXR146329_c5
   MNXM741334 + MNXM1102191 → H2O + MNXM411 + MNXM729079  (cytosol_5)
   Genes: HLX47_RS00595 and HLX47_RS00600

21528. MNXR101930_c5
   H2O + MNXM411 → 2 MNXM1 + MNXM9 + MNXM266  (cytosol_5)

21529. MNXR105310_c5
   MNXM1 + MNXM20 + MNXM256 → MNXM13 + MNXM3480  (cytosol_5)
   Genes: HLX47_RS02335

21530. MNXR146793_c5
   MNXM1024 + MNXM3480 → MNXM256 + MNXM735017  (cytosol_5)
   Genes: HLX47_RS02335

21531. MNXR110598_c5
   MNXM256 + MNXM186 → MNXM739946 + MNXM1108350  (cytosol_5)
   Genes: HLX47_RS07905

21532. MNXR110599_c5
   MNXM736417 + MNXM1108350 → MNXM256 + MNXM460  (cytosol_5)
   Genes: HLX47_RS07905

21533. MNXR143595_c5
   MNXM256 + MNXM733314 → MNXM1104056 + MNXM1108350  (cytosol_5)
   Genes: HLX47_RS07905

21534. MNXR189826_c5
   MNXM3 + MNXM1104056 → MNXM1 + MNXM728294 + MNXM1104453  (cytosol_5)
   Genes: HLX47_RS08830

21535. MNXR153057_c5
   MNXM3 + MNXM1104453 → MNXM1 + MNXM11 + MNXM728134  (cytosol_5)
   Genes: HLX47_RS05050

21536. MNXR99877_c5
   MNXM1 + MNXM738702 + MNXM77 → MNXM5 + MNXM66  (cytosol_5)
   Genes: HLX47_RS02600

21537. MNXR108104_c5
   MNXM5 + MNXM988 → MNXM1 + MNXM738702 + MNXM153  (cytosol_5)
   Genes: HLX47_RS06105

21538. MNXR94842_c5_r
   MNXM1 + MNXM10 + MNXM153 → MNXM8 + MNXM988  (cytosol_5)
   Genes: HLX47_RS06105

21539. MNXR157533_c5
   MNXM8 + MNXM1093004 → MNXM216 + MNXM1093002  (cytosol_5)
   Genes: HLX47_RS05420

21540. MNXR157537_c5
   H2O + MNXM1093002 → MNXM1 + MNXM1104545 + MNXM1093004  (cytosol_5)
   Genes: HLX47_RS05415

21541. MNXR152012_c5
   H2O + MNXM1104545 → 2 MNXM1 + MNXM728294 + MNXM1104056  (cytosol_5)
   Genes: HLX47_RS00270

21542. MNXR143581_c5
   MNXM1104056 + MNXM5511 → MNXM733314 + MNXM5412  (cytosol_5)
   Genes: HLX47_RS07905

21543. MNXR143581_c5_r
   MNXM733314 + MNXM5412 → MNXM1104056 + MNXM5511  (cytosol_5)
   Genes: HLX47_RS07905

21544. MNXR189820_c5_r
   MNXM1104056 → MNXM1103205  (cytosol_5)
   Genes: HLX47_RS12145

21545. MNXR132656_c5_r
   MNXM732487 + MNXM1103205 → MNXM9 + MNXM1103335  (cytosol_5)
   Genes: HLX47_RS12130

21546. MNXR173242_c5
   H2O + MNXM1103335 → MNXM732487 + MNXM3548  (cytosol_5)
   Genes: HLX47_RS10265

21547. MNXR173225_c5_r
   MNXM733114 + MNXM3548 → H2O + MNXM1103400  (cytosol_5)
   Genes: HLX47_RS10265

21548. MNXR146175_c5
   MNXM9 + MNXM1103400 → MNXM733114 + MNXM1103205  (cytosol_5)
   Genes: HLX47_RS12130

21549. MNXR146176_c5_r
   MNXM1108138 + MNXM733114 → MNXM9 + MNXM647  (cytosol_5)
   Genes: HLX47_RS12130

21550. MNXR153330_c5
   MNXM3 + MNXM647 → MNXM1 + MNXM40333 + MNXM736654  (cytosol_5)
   Genes: HLX47_RS01420 or HLX47_RS01425

21551. MNXR192572_c5
   MNXM1 + MNXM1105740 → MNXM13 + MNXM159  (cytosol_5)
   Genes: HLX47_RS09995

21552. MNXR109104_c5_r
   MNXM159 + MNXM729302 + MNXM1093360 → H2O + MNXM1676  (cytosol_5)
   Genes: HLX47_RS05875 or HLX47_RS06980 or HLX47_RS06975

21553. MNXR109104_c5
   H2O + MNXM1676 → MNXM159 + MNXM729302 + MNXM1093360  (cytosol_5)
   Genes: HLX47_RS05875 or HLX47_RS06980 or HLX47_RS06975

21554. MNXR104315_c5_r
   MNXM159 + MNXM729302 + MNXM732923 → H2O + MNXM731932  (cytosol_5)
   Genes: HLX47_RS05875 or HLX47_RS06980 or HLX47_RS06975

21555. MNXR104315_c5
   H2O + MNXM731932 → MNXM159 + MNXM729302 + MNXM732923  (cytosol_5)
   Genes: HLX47_RS05875 or HLX47_RS06980 or HLX47_RS06975

21556. MNXR113603_c5
   MNXM729302 + MNXM69 → H2O + MNXM1984  (cytosol_5)

21557. MNXR178013_c5
   MNXM622 + MNXM1984 + MNXM730271 → 2 H2O + MNXM727945 + MNXM2758  (cytosol_5)
   Genes: HLX47_RS13630

21558. MNXR177587_c5
   MNXM3 + MNXM727945 → MNXM11 + MNXM8251  (cytosol_5)
   Genes: HLX47_RS04040 or HLX47_RS13625

21559. MNXR177586_c5
   2 MNXM169 + MNXM683582 + MNXM8251 → MNXM728294 + 2 MNXM178 + MNXM683581 + MNXM730271  (cytosol_5)
   Genes: HLX47_RS00040 or HLX47_RS03280 or HLX47_RS11075

21560. MNXR177585_c5
   MNXM738068 + MNXM683581 → MNXM1105732 + MNXM683582  (cytosol_5)
   Genes: HLX47_RS00040 or HLX47_RS03280 or HLX47_RS11075

21561. MNXR95854_c5
   MNXM1 + MNXM1105732 + MNXM727687 → MNXM727276 + MNXM13 + MNXM726864  (cytosol_5)
   Genes: HLX47_RS01635

21562. MNXR190496_c5
   MNXM727276 + MNXM1104585 → MNXM1104266 + MNXM1106156  (cytosol_5)
   Genes: HLX47_RS06245

21563. MNXR145335_c5
   MNXM1104266 + MNXM729261 → MNXM727276 + MNXM1105946  (cytosol_5)
   Genes: HLX47_RS01355 or HLX47_RS06245 or HLX47_RS06935

21564. MNXR145335_c5_r
   MNXM727276 + MNXM1105946 → MNXM1104266 + MNXM729261  (cytosol_5)
   Genes: HLX47_RS01355 or HLX47_RS06245 or HLX47_RS06935

21565. MNXR152741_c5
   MNXM1104266 + MNXM738259 → MNXM1106093 + MNXM96075  (cytosol_5)
   Genes: HLX47_RS09995 and HLX47_RS10980 and HLX47_RS10975

21566. MNXR153113_c5
   MNXM3 + MNXM60 + MNXM96075 → MNXM1 + MNXM9 + MNXM40333 + MNXM738259  (cytosol_5)
   Genes: HLX47_RS03200 or HLX47_RS02830 or HLX47_RS09995

21567. MNXR191945_c5
   MNXM1 + MNXM738702 + MNXM1108073 → MNXM9 + MNXM5 + MNXM739946  (cytosol_5)
   Genes: HLX47_RS00360 or HLX47_RS03600

21568. MNXR108148_c5
   MNXM5 + MNXM732651 → MNXM1 + MNXM738702 + MNXM729361  (cytosol_5)
   Genes: HLX47_RS09535

21569. MNXR106884_c5
   2 MNXM1 + MNXM738702 + MNXM957 → MNXM5 + MNXM114  (cytosol_5)
   Genes: HLX47_RS01605

21570. MNXR102218_c5_r
   MNXM729302 + MNXM114 → MNXM741175  (cytosol_5)
   Genes: HLX47_RS01605

21571. MNXR102218_c5
   MNXM741175 → MNXM729302 + MNXM114  (cytosol_5)
   Genes: HLX47_RS01605

21572. MNXR144972_c5_r
   MNXM1 + MNXM10 + MNXM20 + MNXM729302 → MNXM8 + MNXM741173 + H2O  (cytosol_5)
   Genes: HLX47_RS10705

21573. MNXR144972_c5
   MNXM8 + MNXM741173 + H2O → MNXM1 + MNXM10 + MNXM20 + MNXM729302  (cytosol_5)
   Genes: HLX47_RS10705

21574. MNXR134937_c5
   MNXM1 + MNXM10 + MNXM8210 → MNXM8 + MNXM8209  (cytosol_5)
   Genes: HLX47_RS10465

21575. MNXR100310_c5
   MNXM8 + H2O + MNXM435 → 2 MNXM1 + MNXM10 + MNXM732052  (cytosol_5)
   Genes: HLX47_RS12220

21576. MNXR134941_c5
   MNXM1 + MNXM10 + MNXM8027 → MNXM8 + MNXM8026  (cytosol_5)
   Genes: HLX47_RS10465

21577. MNXR100816_c5
   MNXM8 + H2O + MNXM728337 → MNXM1 + MNXM10 + MNXM729302 + MNXM94056  (cytosol_5)
   Genes: HLX47_RS13775

21578. MNXR134931_c5
   MNXM1 + MNXM10 + MNXM8197 → MNXM8 + MNXM8195  (cytosol_5)
   Genes: HLX47_RS10465

21579. MNXR159005_c5
   MNXM8 + MNXM741109 → MNXM1 + MNXM10 + MNXM1091708  (cytosol_5)
   Genes: HLX47_RS11940

21580. MNXR134934_c5
   MNXM1 + MNXM10 + MNXM8015 → MNXM8 + MNXM6636  (cytosol_5)
   Genes: HLX47_RS10465

21581. MNXR101018_c5
   MNXM8 + H2O + MNXM732880 → 2 MNXM1 + MNXM10 + MNXM731835  (cytosol_5)
   Genes: HLX47_RS13245 or HLX47_RS13790

21582. MNXR134932_c5
   MNXM1 + MNXM10 + MNXM8220 → MNXM8 + MNXM8218  (cytosol_5)
   Genes: HLX47_RS10465

21583. MNXR101037_c5
   MNXM8 + MNXM731834 → MNXM1 + MNXM10 + MNXM23  (cytosol_5)
   Genes: HLX47_RS06105

21584. MNXR134947_c5
   MNXM1 + MNXM10 + MNXM8025 → MNXM8 + MNXM8023  (cytosol_5)
   Genes: HLX47_RS10465

21585. MNXR101040_c5
   MNXM8 + MNXM731835 → MNXM1 + MNXM10 + MNXM23  (cytosol_5)
   Genes: HLX47_RS05840 or HLX47_RS11300

21586. MNXR134940_c5
   MNXM1 + MNXM10 + MNXM8019 → MNXM8 + MNXM6644  (cytosol_5)
   Genes: HLX47_RS10465

21587. MNXR159187_c5
   MNXM8 + MNXM1281 → MNXM1 + MNXM10 + MNXM1093207  (cytosol_5)
   Genes: HLX47_RS05055

21588. MNXR159188_c5
   MNXM8 + H2O + MNXM1093207 → 2 MNXM1 + MNXM10 + MNXM1107769  (cytosol_5)
   Genes: HLX47_RS05055

21589. MNXR192658_c5
   2 MNXM1 + MNXM10 + MNXM1105928 → MNXM8 + MNXM1107623  (cytosol_5)
   Genes: HLX47_RS05720

21590. MNXR191143_c5
   MNXM8 + H2O + MNXM1106762 → MNXM1 + MNXM10 + MNXM729302 + MNXM404  (cytosol_5)
   Genes: HLX47_RS13775

21591. MNXR134945_c5
   MNXM1 + MNXM10 + MNXM8005 → MNXM8 + MNXM8006  (cytosol_5)
   Genes: HLX47_RS10465

21592. MNXR191290_c5
   MNXM8 + MNXM90126 → MNXM1 + MNXM10 + MNXM1107898  (cytosol_5)
   Genes: HLX47_RS12020

21593. MNXR134943_c5
   MNXM1 + MNXM10 + MNXM8196 → MNXM8 + MNXM8194  (cytosol_5)
   Genes: HLX47_RS10465

21594. MNXR145528_c5
   MNXM8 + MNXM1045 → MNXM1 + MNXM10 + MNXM731183  (cytosol_5)

21595. MNXR152292_c5
   MNXM1 + MNXM10 + MNXM730235 → MNXM8 + MNXM1106144  (cytosol_5)
   Genes: HLX47_RS05615 and HLX47_RS06475

21596. MNXR152292_c5_r
   MNXM8 + MNXM1106144 → MNXM1 + MNXM10 + MNXM730235  (cytosol_5)
   Genes: HLX47_RS05615 and HLX47_RS06475

21597. MNXR134939_c5
   MNXM1 + MNXM10 + MNXM8011 → MNXM8 + MNXM8010  (cytosol_5)
   Genes: HLX47_RS10465

21598. MNXR101446_c5
   MNXM8 + MNXM1107192 → MNXM10 + MNXM13 + MNXM23  (cytosol_5)
   Genes: HLX47_RS10985 or HLX47_RS13675

21599. MNXR192002_c5
   MNXM10 + 2 MNXM735438 + 2 MNXM1107903 → MNXM1 + MNXM8 + 2 MNXM732398  (cytosol_5)
   Genes: HLX47_RS06995

21600. MNXR107089_c5
   MNXM1 + MNXM738702 + MNXM1102789 → MNXM727276 + MNXM5 + MNXM4534  (cytosol_5)
   Genes: HLX47_RS02490

21601. MNXR111074_c5
   MNXM1 + MNXM738702 + MNXM4534 → MNXM5 + MNXM2944  (cytosol_5)
   Genes: HLX47_RS08335

21602. MNXR111074_c5_r
   MNXM5 + MNXM2944 → MNXM1 + MNXM738702 + MNXM4534  (cytosol_5)
   Genes: HLX47_RS08335

21603. MNXR191232_c5
   MNXM1 + MNXM1108073 → MNXM892  (cytosol_5)
   Genes: HLX47_RS04850

21604. MNXR126095_c5
   H2O + MNXM892 → 2 MNXM1 + MNXM9 + MNXM727604  (cytosol_5)
   Genes: HLX47_RS04850

21605. MNXR101032_c5
   MNXM1 + MNXM713 → MNXM13 + MNXM282  (cytosol_5)
   Genes: HLX47_RS09620

21606. MNXR107118_c5
   MNXM20 + MNXM282 → MNXM741173 + MNXM434  (cytosol_5)
   Genes: HLX47_RS05535

21607. MNXR109737_c5
   MNXM9 + MNXM434 → MNXM280 + MNXM726339  (cytosol_5)
   Genes: HLX47_RS11920

21608. MNXR188714_c5_r
   MNXM727276 + MNXM280 → MNXM9 + MNXM1104266  (cytosol_5)
   Genes: HLX47_RS01330

21609. MNXR111417_c5
   MNXM1 + MNXM1104266 + MNXM5523 → MNXM26 + MNXM738113  (cytosol_5)
   Genes: HLX47_RS01615 and HLX47_RS01620 or HLX47_RS06915

21610. MNXR152930_c5_r
   MNXM1 + MNXM26 + MNXM319 → MNXM738068 + MNXM739518  (cytosol_5)
   Genes: HLX47_RS06980

21611. MNXR106740_c5
   MNXM738068 → MNXM2112  (cytosol_5)

21612. MNXR96992_c5
   H2O + MNXM2112 → MNXM23 + MNXM729302 + MNXM124865  (cytosol_5)
   Genes: HLX47_RS06320

21613. MNXR152923_c5
   MNXM124865 + MNXM739518 → MNXM1 + MNXM26 + MNXM123  (cytosol_5)
   Genes: HLX47_RS05875

21614. MNXR145603_c5
   MNXM123 + MNXM733156 → MNXM738804 + MNXM1103841  (cytosol_5)
   Genes: HLX47_RS00920 or HLX47_RS06965

21615. MNXR136766_c5
   MNXM1102072 + MNXM1103841 → MNXM1 + MNXM1102167 + MNXM733156  (cytosol_5)
   Genes: HLX47_RS06965

21616. MNXR152937_c5
   MNXM1 + MNXM20 + MNXM1024 → MNXM13 + MNXM735017  (cytosol_5)
   Genes: HLX47_RS02335

21617. MNXR152934_c5_r
   MNXM727276 + MNXM735017 → MNXM1104774 + MNXM1277  (cytosol_5)
   Genes: HLX47_RS02770 or HLX47_RS02330 or HLX47_RS10085

21618. MNXR152934_c5
   MNXM1104774 + MNXM1277 → MNXM727276 + MNXM735017  (cytosol_5)
   Genes: HLX47_RS02770 or HLX47_RS02330 or HLX47_RS10085

21619. MNXR101667_c5
   MNXM8 + MNXM727276 + MNXM1105058 → MNXM10 + MNXM13 + MNXM1106156  (cytosol_5)

21620. MNXR134933_c5
   MNXM1 + MNXM10 + MNXM8004 → MNXM8 + MNXM8003  (cytosol_5)
   Genes: HLX47_RS10465

21621. MNXR101882_c5
   MNXM3 + MNXM8 → MNXM1 + MNXM40333 + MNXM5  (cytosol_5)
   Genes: HLX47_RS10485

21622. MNXR152648_c5
   MNXM1 + MNXM732866 + MNXM1024 → MNXM13 + MNXM740145  (cytosol_5)
   Genes: HLX47_RS02780 and HLX47_RS02775 or HLX47_RS10090

21623. MNXR153363_c5_r
   MNXM727276 + MNXM740145 → MNXM1104531 + MNXM1277  (cytosol_5)
   Genes: HLX47_RS10085

21624. MNXR190202_c5
   MNXM1104531 + MNXM1277 → MNXM1 + MNXM727276 + MNXM740144  (cytosol_5)
   Genes: HLX47_RS02770

21625. MNXR95613_c5
   MNXM1 + MNXM73 + MNXM436 → MNXM23 + MNXM344  (cytosol_5)
   Genes: HLX47_RS10965

21626. MNXR95497_c5
   MNXM23 + MNXM1692 → MNXM1105732 + MNXM803  (cytosol_5)
   Genes: HLX47_RS05685

21627. MNXR147981_c5
   MNXM3 + MNXM1105732 + MNXM89576 → MNXM1 + MNXM11 + MNXM728294 + MNXM741305  (cytosol_5)
   Genes: HLX47_RS03260 and HLX47_RS09905 and HLX47_RS09910

21628. MNXR145816_c5
   MNXM1 + 2 H2O + MNXM6272 → MNXM741173 + MNXM729302  (cytosol_5)
   Genes: HLX47_RS01905

21629. MNXR100816_c5_r
   MNXM1 + MNXM10 + MNXM729302 + MNXM94056 → MNXM8 + H2O + MNXM728337  (cytosol_5)
   Genes: HLX47_RS13775

21630. MNXR190730_c5
   MNXM20 + MNXM728337 → MNXM741173 + MNXM1103447  (cytosol_5)
   Genes: HLX47_RS01445

21631. MNXR135305_c5
   MNXM1 + MNXM1024 + MNXM1103447 → MNXM13 + MNXM738205  (cytosol_5)
   Genes: HLX47_RS02780 and HLX47_RS02775 or HLX47_RS10090

21632. MNXR135216_c5_r
   MNXM727276 + MNXM738205 → MNXM1105985 + MNXM1277  (cytosol_5)
   Genes: HLX47_RS10085

21633. MNXR135216_c5
   MNXM1105985 + MNXM1277 → MNXM727276 + MNXM738205  (cytosol_5)
   Genes: HLX47_RS10085

21634. MNXR145929_c5
   MNXM727276 + MNXM730606 → MNXM1104266 + MNXM1277  (cytosol_5)
   Genes: HLX47_RS10085

21635. MNXR111474_c5
   MNXM1104266 + MNXM738499 → MNXM727276 + MNXM731117  (cytosol_5)
   Genes: HLX47_RS01355 or HLX47_RS06245 or HLX47_RS06935

21636. MNXR146487_c5
   MNXM3 + MNXM727276 + MNXM1212 → MNXM11 + MNXM728294 + MNXM726805  (cytosol_5)

21637. MNXR145795_c5
   MNXM726805 → MNXM727276 + MNXM552  (cytosol_5)
   Genes: HLX47_RS10315

21638. MNXR97406_c5
   MNXM552 + MNXM811 → MNXM1 + MNXM11 + MNXM13 + MNXM2178  (cytosol_5)

21639. MNXR145849_c5
   MNXM1 + MNXM1024 + MNXM263 → MNXM13 + MNXM740469  (cytosol_5)
   Genes: HLX47_RS02335

21640. MNXR145034_c5_r
   MNXM1 + MNXM727276 + MNXM740469 → MNXM1277 + MNXM1104451  (cytosol_5)
   Genes: HLX47_RS02770 or HLX47_RS02330 or HLX47_RS10085

21641. MNXR145034_c5
   MNXM1277 + MNXM1104451 → MNXM1 + MNXM727276 + MNXM740469  (cytosol_5)
   Genes: HLX47_RS02770 or HLX47_RS02330 or HLX47_RS10085

21642. MNXR100837_c5
   MNXM1 + MNXM315 → MNXM13 + MNXM518  (cytosol_5)
   Genes: HLX47_RS13795

21643. MNXR95744_c5
   MNXM8 + H2O + MNXM518 → 2 MNXM1 + MNXM10 + MNXM383  (cytosol_5)
   Genes: HLX47_RS02115 or HLX47_RS05275 or HLX47_RS05540 or HLX47_RS05580 or HLX47_RS06180 or HLX47_RS12220 or HLX47_RS13135 or HLX47_RS13245 or HLX47_RS13790

21644. MNXR134938_c5
   MNXM1 + MNXM10 + MNXM8226 → MNXM8 + MNXM8225  (cytosol_5)
   Genes: HLX47_RS10465

21645. MNXR100066_c5
   MNXM8 + MNXM1277 → MNXM1 + MNXM10 + MNXM1024  (cytosol_5)
   Genes: HLX47_RS02785 or HLX47_RS07445 or HLX47_RS10080

21646. MNXR142260_c5
   MNXM1024 + MNXM739354 → MNXM256 + MNXM740145  (cytosol_5)
   Genes: HLX47_RS02780 and HLX47_RS02775 or HLX47_RS10090

21647. MNXR145675_c5
   MNXM1 + MNXM732866 + MNXM256 → MNXM13 + MNXM739354  (cytosol_5)
   Genes: HLX47_RS02780 and HLX47_RS02775 or HLX47_RS10090

21648. MNXR145679_c5
   MNXM1 + MNXM256 + MNXM404 → MNXM13 + MNXM739428  (cytosol_5)
   Genes: HLX47_RS02780 and HLX47_RS02775 or HLX47_RS10090

21649. MNXR144603_c5
   MNXM1024 + MNXM739428 → MNXM256 + MNXM730790  (cytosol_5)
   Genes: HLX47_RS02780 and HLX47_RS02775 or HLX47_RS10090

21650. MNXR145677_c5
   MNXM1 + MNXM1103447 + MNXM256 → MNXM13 + MNXM739352  (cytosol_5)
   Genes: HLX47_RS02780 and HLX47_RS02775 or HLX47_RS10090

21651. MNXR142264_c5
   MNXM1024 + MNXM739352 → MNXM256 + MNXM738205  (cytosol_5)
   Genes: HLX47_RS02780 and HLX47_RS02775 or HLX47_RS10090

21652. MNXR154211_c5_r
   MNXM256 + MNXM730606 → MNXM1024 + MNXM148281  (cytosol_5)
   Genes: HLX47_RS10090 and HLX47_RS10095

21653. MNXR154210_c5_r
   MNXM23 + MNXM148281 → MNXM1103847 + MNXM256  (cytosol_5)
   Genes: HLX47_RS11920

21654. MNXR134335_c5
   MNXM1 + MNXM1103847 → MNXM13 + MNXM1137655  (cytosol_5)
   Genes: HLX47_RS05220

21655. MNXR195417_c5
   MNXM8 + MNXM1137655 → MNXM1 + MNXM10 + MNXM1467  (cytosol_5)
   Genes: HLX47_RS12745

21656. MNXR134942_c5
   MNXM1 + MNXM10 + MNXM8150 → MNXM8 + MNXM8148  (cytosol_5)
   Genes: HLX47_RS10465

21657. MNXR102527_c5
   MNXM8 + MNXM727604 → MNXM1 + MNXM10 + MNXM541  (cytosol_5)
   Genes: HLX47_RS11115

21658. MNXR134946_c5
   MNXM1 + MNXM10 + MNXM8016 → MNXM8 + MNXM6637  (cytosol_5)
   Genes: HLX47_RS10465

21659. MNXR146103_c5
   MNXM8 + MNXM737312 → MNXM10 + MNXM13 + MNXM153  (cytosol_5)
   Genes: HLX47_RS02000

21660. MNXR134935_c5
   MNXM1 + MNXM10 + MNXM8024 → MNXM8 + MNXM8022  (cytosol_5)
   Genes: HLX47_RS10465

21661. MNXR146244_c5
   MNXM8 + MNXM1820 → MNXM1 + MNXM10 + MNXM735687  (cytosol_5)

21662. MNXR134930_c5
   MNXM1 + MNXM10 + MNXM8149 → MNXM8 + MNXM8147  (cytosol_5)
   Genes: HLX47_RS10465

21663. MNXR189856_c5
   MNXM8 + MNXM736685 → MNXM1 + MNXM10 + MNXM1105810  (cytosol_5)
   Genes: HLX47_RS05740 or HLX47_RS06420 or HLX47_RS09090 or HLX47_RS09100

21664. MNXR134944_c5
   MNXM1 + MNXM10 + MNXM8221 → MNXM8 + MNXM8219  (cytosol_5)
   Genes: HLX47_RS10465

21665. MNXR191291_c5
   MNXM8 + MNXM1104463 → MNXM1 + MNXM10 + MNXM1107898  (cytosol_5)

21666. MNXR135785_c5
   MNXM1 + MNXM10 + MNXM728720 → MNXM8 + MNXM162484  (cytosol_5)
   Genes: HLX47_RS10465

21667. MNXR135728_c5
   MNXM1 + MNXM162484 + MNXM734212 → MNXM740696 + MNXM737491  (cytosol_5)

21668. MNXR153311_c5
   MNXM1103718 + MNXM737491 → MNXM1 + MNXM11 + MNXM736454  (cytosol_5)
   Genes: HLX47_RS08330

21669. MNXR145174_c5
   MNXM1 + MNXM738702 + MNXM1103802 → MNXM5 + MNXM162788  (cytosol_5)
   Genes: HLX47_RS08225

21670. MNXR148251_c5
   MNXM5 + MNXM169484 → MNXM1 + MNXM738702 + MNXM732894  (cytosol_5)
   Genes: HLX47_RS00735 or HLX47_RS02200

21671. MNXR107385_c5
   MNXM1 + MNXM738702 + MNXM953 → MNXM727276 + MNXM5 + MNXM2283  (cytosol_5)
   Genes: HLX47_RS02490

21672. MNXR108526_c5
   MNXM1 + MNXM738702 + MNXM2283 → MNXM5 + MNXM2865  (cytosol_5)
   Genes: HLX47_RS08335

21673. MNXR108526_c5_r
   MNXM5 + MNXM2865 → MNXM1 + MNXM738702 + MNXM2283  (cytosol_5)
   Genes: HLX47_RS08335

21674. MNXR97400_c5
   MNXM1 + MNXM738702 + MNXM617 → MNXM5 + MNXM281  (cytosol_5)
   Genes: HLX47_RS02395 and HLX47_RS05760 or HLX47_RS09260 or HLX47_RS11125

21675. MNXR97399_c5
   MNXM8 + MNXM281 → MNXM1 + MNXM10 + MNXM617  (cytosol_5)
   Genes: HLX47_RS02395 and HLX47_RS05760 or HLX47_RS09260 or HLX47_RS11125

21676. MNXR134936_c5
   MNXM1 + MNXM10 + MNXM8176 → MNXM8 + MNXM8175  (cytosol_5)
   Genes: HLX47_RS10465

21677. MNXR146427_c5
   MNXM8 + MNXM739346 → MNXM1 + MNXM10 + MNXM740871  (cytosol_5)
   Genes: HLX47_RS04760 or HLX47_RS04745

21678. MNXR107148_c5_r
   MNXM1 + MNXM10 + MNXM963 → MNXM8 + MNXM341  (cytosol_5)
   Genes: HLX47_RS05115 or HLX47_RS05175

21679. MNXR100390_c5
   MNXM3 + MNXM341 → MNXM1 + MNXM40333 + MNXM734080  (cytosol_5)
   Genes: HLX47_RS05185

21680. MNXR145409_c5
   MNXM1 + MNXM738702 + MNXM310 → MNXM5 + MNXM732880  (cytosol_5)
   Genes: HLX47_RS00735 or HLX47_RS02200 or HLX47_RS11400

21681. MNXR134373_c5
   3 H2O + 4 MNXM5 + MNXM741486 → 2 MNXM1 + 4 MNXM738702 + MNXM1157  (cytosol_5)
   Genes: HLX47_RS06955 or HLX47_RS07085 and HLX47_RS07090

21682. MNXR134373_c5_r
   2 MNXM1 + 4 MNXM738702 + MNXM1157 → 3 H2O + 4 MNXM5 + MNXM741486  (cytosol_5)
   Genes: HLX47_RS06955 or HLX47_RS07085 and HLX47_RS07090

21683. MNXR100904_c5
   MNXM5 + MNXM734 → MNXM1 + MNXM738702 + MNXM1638  (cytosol_5)
   Genes: HLX47_RS11930

21684. MNXR100904_c5_r
   MNXM1 + MNXM738702 + MNXM1638 → MNXM5 + MNXM734  (cytosol_5)
   Genes: HLX47_RS11930

21685. MNXR105368_c5
   2 H2O + MNXM5 + MNXM848 → MNXM1 + MNXM738702 + MNXM733010  (cytosol_5)
   Genes: HLX47_RS02115 or HLX47_RS05275 or HLX47_RS05540 or HLX47_RS05580 or HLX47_RS06180 or HLX47_RS12220 or HLX47_RS13135 or HLX47_RS13245 or HLX47_RS13790

21686. MNXR147613_c5
   MNXM1 + MNXM73 + MNXM735704 → MNXM23 + MNXM729018  (cytosol_5)
   Genes: HLX47_RS10965

21687. MNXR103067_c5
   H2O + MNXM23 + MNXM232 → MNXM13 + MNXM26 + MNXM191  (cytosol_5)
   Genes: HLX47_RS06300 or HLX47_RS11920

21688. MNXR152866_c5_r
   MNXM1 + MNXM26 + MNXM732926 → MNXM1094289 + MNXM418  (cytosol_5)
   Genes: HLX47_RS08765

21689. MNXR151670_c5
   MNXM1094289 + MNXM727657 → MNXM1 + MNXM726339 + MNXM1094288  (cytosol_5)
   Genes: HLX47_RS02865 or HLX47_RS07225

21690. MNXR188281_c5
   MNXM1 + MNXM3 + MNXM727276 + MNXM1747 → MNXM9 + MNXM40333 + MNXM1104182  (cytosol_5)
   Genes: HLX47_RS08395 and HLX47_RS08400

21691. MNXR188281_c5_r
   MNXM9 + MNXM40333 + MNXM1104182 → MNXM1 + MNXM3 + MNXM727276 + MNXM1747  (cytosol_5)
   Genes: HLX47_RS08395 and HLX47_RS08400

21692. MNXR188279_c5
   MNXM1 + MNXM727276 + MNXM1103553 + MNXM1747 → MNXM9 + MNXM1103285 + MNXM1104182  (cytosol_5)
   Genes: HLX47_RS08395 and HLX47_RS08400

21693. MNXR146323_c5
   MNXM741334 + MNXM1103285 → H2O + MNXM436 + MNXM729079  (cytosol_5)
   Genes: HLX47_RS00595 and HLX47_RS00600

21694. MNXR145771_c5
   H2O + MNXM436 → 2 MNXM1 + MNXM9 + MNXM736654  (cytosol_5)

21695. MNXR147650_c5
   MNXM1 + MNXM727276 + MNXM1103428 + MNXM1747 → MNXM9 + MNXM1104559 + MNXM1104182  (cytosol_5)
   Genes: HLX47_RS08395 and HLX47_RS08400

21696. MNXR188279_c5_r
   MNXM9 + MNXM1103285 + MNXM1104182 → MNXM1 + MNXM727276 + MNXM1103553 + MNXM1747  (cytosol_5)
   Genes: HLX47_RS08395 and HLX47_RS08400

21697. MNXR188173_c5
   MNXM3 + MNXM1103553 → MNXM1 + MNXM728294 + MNXM1561  (cytosol_5)
   Genes: HLX47_RS05195 or HLX47_RS03345 or HLX47_RS10490

21698. MNXR188101_c5
   H2O + MNXM1561 → MNXM11 + MNXM1103553  (cytosol_5)

21699. MNXR189588_c5
   MNXM1103553 + MNXM1104899 → MNXM1 + MNXM1103285 + MNXM1104391  (cytosol_5)
   Genes: HLX47_RS13645

21700. MNXR188099_c5
   MNXM3 + MNXM1103285 → 2 MNXM1 + MNXM728294 + MNXM1189  (cytosol_5)
   Genes: HLX47_RS03345 or HLX47_RS10490

21701. MNXR188692_c5
   H2O + MNXM1189 → MNXM11 + MNXM1103285  (cytosol_5)
   Genes: HLX47_RS03345

21702. MNXR190581_c5_r
   MNXM40333 + MNXM1103285 → MNXM728294 + MNXM1103553  (cytosol_5)
   Genes: HLX47_RS03805

21703. MNXR188391_c5
   MNXM1103553 + MNXM1105057 → MNXM1 + MNXM1103285 + MNXM738283  (cytosol_5)
   Genes: HLX47_RS01320

21704. MNXR188119_c5_r
   MNXM40333 + MNXM1103285 → MNXM3 + MNXM1101285  (cytosol_5)
   Genes: HLX47_RS09630

21705. MNXR134814_c5
   MNXM3 + MNXM60 + MNXM1105983 → MNXM1 + MNXM9 + MNXM40333 + MNXM737371  (cytosol_5)
   Genes: HLX47_RS10235 and HLX47_RS10240

21706. MNXR107497_c5
   2 MNXM1 + H2O + MNXM584 → MNXM13 + MNXM729302 + MNXM729985  (cytosol_5)
   Genes: HLX47_RS07685 or HLX47_RS07675

21707. MNXR191143_c5_r
   MNXM1 + MNXM10 + MNXM729302 + MNXM404 → MNXM8 + H2O + MNXM1106762  (cytosol_5)
   Genes: HLX47_RS13775

21708. MNXR192685_c5
   MNXM20 + MNXM1106762 → MNXM741173 + MNXM404  (cytosol_5)
   Genes: HLX47_RS01445

21709. MNXR192685_c5_r
   MNXM741173 + MNXM404 → MNXM20 + MNXM1106762  (cytosol_5)
   Genes: HLX47_RS01445

21710. MNXR154655_c5_r
   MNXM1105732 + MNXM1106762 → H2O + MNXM1092539  (cytosol_5)
   Genes: HLX47_RS02845

21711. MNXR154655_c5
   H2O + MNXM1092539 → MNXM1105732 + MNXM1106762  (cytosol_5)
   Genes: HLX47_RS02845

21712. MNXR154647_c5_r
   MNXM37 + MNXM1105732 → H2O + MNXM1092537  (cytosol_5)
   Genes: HLX47_RS02845

21713. MNXR154647_c5
   H2O + MNXM1092537 → MNXM37 + MNXM1105732  (cytosol_5)
   Genes: HLX47_RS02845

21714. MNXR137141_c5_r
   MNXM1105732 + MNXM738804 → MNXM1 + H2O + MNXM8868  (cytosol_5)
   Genes: HLX47_RS02845

21715. MNXR146814_c5
   MNXM1 + MNXM738702 + MNXM728262 → MNXM5 + MNXM528  (cytosol_5)
   Genes: HLX47_RS03730 or HLX47_RS03095 or HLX47_RS03075 or HLX47_RS08150 or HLX47_RS11135 or HLX47_RS12855

21716. MNXR94841_c5
   H2O + MNXM5 + MNXM1633 → 2 MNXM1 + MNXM738702 + MNXM3473  (cytosol_5)
   Genes: HLX47_RS02115 or HLX47_RS05275 or HLX47_RS05540 or HLX47_RS05580 or HLX47_RS12220 or HLX47_RS13135 or HLX47_RS13245 or HLX47_RS13790

21717. MNXR147683_c5
   MNXM1 + MNXM25 + MNXM729663 → MNXM738068 + MNXM820  (cytosol_5)
   Genes: HLX47_RS06980 or HLX47_RS06975

21718. MNXR152930_c5
   MNXM738068 + MNXM739518 → MNXM1 + MNXM26 + MNXM319  (cytosol_5)
   Genes: HLX47_RS06980

21719. MNXR152979_c5
   MNXM1 + H2O + MNXM2073 → MNXM729302 + MNXM737266  (cytosol_5)
   Genes: HLX47_RS11615

21720. MNXR101949_c5_r
   H2O + MNXM729302 → MNXM1 + MNXM146119  (cytosol_5)

21721. MNXR107738_c5
   MNXM1 + MNXM738702 + MNXM1562 → MNXM5 + MNXM4041  (cytosol_5)
   Genes: HLX47_RS07445 or HLX47_RS10080

21722. MNXR105380_c5
   H2O + MNXM5 + MNXM4183 → 2 MNXM1 + MNXM738702 + MNXM3287  (cytosol_5)
   Genes: HLX47_RS02115 or HLX47_RS05275 or HLX47_RS05540 or HLX47_RS05580 or HLX47_RS12220 or HLX47_RS13135 or HLX47_RS13245 or HLX47_RS13790

21723. MNXR107828_c5
   MNXM1 + H2O + MNXM728946 → MNXM729302 + MNXM1762  (cytosol_5)
   Genes: HLX47_RS09235

21724. MNXR105183_c5_r
   MNXM1 + MNXM10 + MNXM732866 + MNXM729302 → MNXM8 + H2O + MNXM199  (cytosol_5)
   Genes: HLX47_RS13775

21725. MNXR146738_c5
   MNXM3 + MNXM199 + MNXM90885 → MNXM1 + MNXM11 + MNXM728294 + MNXM741267  (cytosol_5)
   Genes: HLX47_RS03490 or HLX47_RS09710

21726. MNXR107872_c5
   MNXM1 + MNXM738702 + MNXM1103496 → MNXM716 + MNXM5  (cytosol_5)
   Genes: HLX47_RS02115 or HLX47_RS05275 or HLX47_RS05540 or HLX47_RS05580 or HLX47_RS06180 or HLX47_RS12220 or HLX47_RS13135 or HLX47_RS13245 or HLX47_RS13790

21727. MNXR94929_c5
   H2O + MNXM5 + MNXM730543 → 2 MNXM1 + MNXM738702 + MNXM730643  (cytosol_5)
   Genes: HLX47_RS02115 or HLX47_RS05275 or HLX47_RS05540 or HLX47_RS05580 or HLX47_RS12220 or HLX47_RS13135 or HLX47_RS13245 or HLX47_RS13790

21728. MNXR173045_c5
   MNXM1 + MNXM1103847 + MNXM738702 → MNXM5 + MNXM734  (cytosol_5)
   Genes: HLX47_RS11930

21729. MNXR188296_c5
   MNXM5 + MNXM1202 → MNXM1 + MNXM738702 + MNXM1105131  (cytosol_5)
   Genes: HLX47_RS11930

21730. MNXR188296_c5_r
   MNXM1 + MNXM738702 + MNXM1105131 → MNXM5 + MNXM1202  (cytosol_5)
   Genes: HLX47_RS11930

21731. MNXR97360_c5
   MNXM1202 → H2O + MNXM94056  (cytosol_5)

21732. MNXR145320_c5_r
   MNXM5 + MNXM1202 → MNXM1 + MNXM738702 + MNXM726902  (cytosol_5)
   Genes: HLX47_RS11930